Energy Metabolism in an organism or community that the file does not name
Subsystem of iAF987 (SBRG/bigg_models_data), a genome-scale metabolic model of an organism or community that the file does not name. It holds 27 reactions and 130 genes.

reaction | equation | compartment | EC | gene rule | PMID
ATPM: ATP maintenance requirement | ATP + H2O -> ADP + H+ + Phosphate | cytosol | 3.6.1.15, 3.6.1.3, 3.6.1.5 | none (spontaneous) | -
ATPS10rpp: ATP synthase (10 protons for 3 ATP) (periplasm) | 3 ADP [cytosol] + 3 Phosphate [cytosol] + 10 H+ [periplasm] <-> 3 ATP [cytosol] + 7 H+ [cytosol] + 3 H2O [cytosol] | several | 3.6.3.14 | Gmet_3359 and Gmet_3360 and Gmet_3405 and Gmet_3406 and Gmet_3407 and Gmet_3408 and Gmet_3409 and Gmet_3410 and Gmet_3411 | -
FLNDPR2r: Flavodoxin : nadp reductase | 2 Flavodoxin reduced + H+ + NADH + 2 NADP+ <-> 2 flavodoxin semi oxidized + NAD+ + 2 NADPH | cytosol | 1.18.1.2 | Gmet_3022 and Gmet_3023 | -
NAD_H2: NAD-linked hydrogenase | H+ + NADH -> H2 + NAD+ | cytosol | 1.12.1.2 | (Gmet_1109 and Gmet_1110 and Gmet_1111 and Gmet_1112 and Gmet_1113) or (Gmet_3319 and Gmet_3320 and Gmet_3321 and Gmet_3323) | - Closed in the default model.
CYOO2pp: cytochrome-c oxidase (2 protons translocated) periplasm | 2 Ferrocytochrome C [cytosol] + 4 H+ [cytosol] + 0.5 O2 [cytosol] -> 2 Ferricytochrome c [cytosol] + H2O [cytosol] + 2 H+ [periplasm] | several | 1.9.3.1 | Gmet_0249 and Gmet_0250 and Gmet_0251 and Gmet_0252 | -
CYTBCYTC: Cytochrome b Cytochrome c electron transfer | Ferricytochrome c + Ferrocytochrome <-> Ferricytochrome b + Ferrocytochrome C | cytosol | - | Gmet_3091 | -
CYTBMQOR2pp: Cytochrome b Menaquinone oxidoreductase | 2 Ferricytochrome b [cytosol] + Menaquinol 8 [cytosol] -> 2 Ferrocytochrome [cytosol] + Menaquinone 8 [cytosol] + 2 H+ [periplasm] | several | - | Gmet_2929 | -
FADMQOR: Menaquinone:FAD oxidoreductase | FADH2 + Menaquinone 8 -> FAD + Menaquinol 8 | cytosol | - | ((Gmet_0683 and Gmet_0684) and Gmet_0685) or ((Gmet_2066 and Gmet_2067) and Gmet_2065) or ((Gmet_2257 and Gmet_2258) and Gmet_2255) or ((Gmet_2152 and Gmet_2153) and Gmet_2070) or ((Gmet_1525 and Gmet_1526) and Gmet_1527) or ((Gmet_2262 and Gmet_2263) and Gmet_2264) or ((Gmet_1712 and Gmet_1713) and Gmet_1714) or ((Gmet_2265 and Gmet_2266) and Gmet_2267) | -
CYTBD2pp: cytochrome oxidase bd (menaquinol-8: 2 protons) (periplasm) | 2 H+ [cytosol] + Menaquinol 8 [cytosol] + 0.5 O2 [cytosol] -> H2O [cytosol] + Menaquinone 8 [cytosol] + 2 H+ [periplasm] | several | - | Gmet_1929 and Gmet_1930 and Gmet_2633 and Gmet_2634 | -
FDH5r2pp: Formate Dehydrogenase (menaquinone-8) (periplasm) 2 protons | 3 H+ [cytosol] + Menaquinone 8 [cytosol] + Formate [periplasm] <-> Menaquinol 8 [cytosol] + CO2 [periplasm] + 2 H+ [periplasm] | several | 1.2.2.1 | Gmet_1004 and Gmet_1059 and Gmet_1060 and Gmet_1061 | -
CYTMQOR3pp: Menaquinone cytochrome oxidoreductase (periplasmic) 3 proton translocated / 2e- | 2 Ferricytochrome c [cytosol] + H+ [cytosol] + Menaquinol 8 [cytosol] -> 2 Ferrocytochrome C [cytosol] + Menaquinone 8 [cytosol] + 3 H+ [periplasm] | several | - | (Gmet_1809 and Gmet_1810 and Gmet_1811) or (Gmet_1922 and Gmet_1923 and Gmet_1924) or (Gmet_0536 and Gmet_0537 and Gmet_0538 and Gmet_0539 and Gmet_0541 and Gmet_3585) | -
PPCCYTC1pp: Periplasmic Cytochromes Intracellular cytochrome electron transfer (proton coupled, 1 H+ in) | Ferrocytochrome C [cytosol] + H+ [periplasm] + Periplasmic cytochromes c type oxidized [periplasm] <-> Ferricytochrome c [cytosol] + H+ [cytosol] + Periplasmic cytochromes c type - reduced [periplasm] | several | - | Gmet_3091 and Gmet_2902 | -
OMCPPCO: Outer Membrane Cytochrome Periplasmic Cytochrome redox (electrons Out) | Outer Membrane Cytochrome c type oxidized (high potential) [extra-organism] + Periplasmic cytochromes c type - reduced [periplasm] -> Outer Membrane Cytochrome c reduced (high potential) [extra-organism] + Periplasmic cytochromes c type oxidized [periplasm] | several | - | Gmet_0930 and Gmet_2902 | -
ELCYTO: Electrode Cytochrome interaction - Anode (Electrons Out) | Anode (oxidized) + Outer Membrane Cytochrome c reduced (high potential) -> Anode (reduced) + Outer Membrane Cytochrome c type oxidized (high potential) | extra-organism | - | Gmet_0930 or Gmet_0557 or Gmet_0581 or Gmet_0558 | -
OMCPPCI: Outer Membrane Cytochrome Periplasmic Cytochrome redox (electrons in) | Outer Membrane Cytochrome c type reduced 1(low potential) [extra-organism] + Periplasmic cytochromes c type oxidized [periplasm] -> Outer Membrane Cytochrome c type oxidized (low potential) [extra-organism] + Periplasmic cytochromes c type - reduced [periplasm] | several | - | - | -
ELCYTI: Electrode Cytochrome interaction - Cathode (Electrons In) | Cathode (reduced) + Outer Membrane Cytochrome c type oxidized (low potential) -> Cathode (Oxidized) + Outer Membrane Cytochrome c type reduced 1(low potential) | extra-organism | - | - | -
OMCPPCI2: Outer Membrane Cytochrome Periplasmic Cytochrome redox (electrons in) | Outer Membrane Cytochrome c type reduced 1(low potential) [extra-organism] + Periplasmic cytochromes c type oxidized 1 [periplasm] -> Outer Membrane Cytochrome c type oxidized (low potential) [extra-organism] + Perimplasmic cytochromes c type reduced 1 [periplasm] | several | - | - | -
FRDPPCR2: Ferredoxin cytochrome c reductase ( 2 protons) | ferredoxin (oxidized form 4:2) [cytosol] + 2 H+ [periplasm] + 2 Perimplasmic cytochromes c type reduced 1 [periplasm] <-> ferredoxin (reduced form 4:2) [cytosol] + 2 H+ [cytosol] + 2 Periplasmic cytochromes c type oxidized 1 [periplasm] | several | - | Gmet_1241 or Gmet_1033 or Gmet_0148 or Gmet_3492 or Gmet_3170 | -
FRNDPR2r: Ferredoxin : nadp reductase | ferredoxin (reduced form 4:2) + H+ + NADH + 2 NADP+ <-> ferredoxin (oxidized form 4:2) + NAD+ + 2 NADPH | cytosol | 1.18.1.2 | Gmet_3022 and Gmet_3023 | -
NADFADOR: NAD:FAD oxidoreductase | FADH2 + ferredoxin (reduced form 4:2) + 2 NAD+ <-> FAD + ferredoxin (oxidized form 4:2) + 2 NADH | cytosol | - | (Gmet_0683 and Gmet_0684) or (Gmet_2066 and Gmet_2067) or (Gmet_2257 and Gmet_2258) or (Gmet_2152 and Gmet_2153) or (Gmet_1525 and Gmet_1526) or (Gmet_2262 and Gmet_2263) or (Gmet_1712 and Gmet_1713) or (Gmet_2265 and Gmet_2266) or (Gmet_3300 and Gmet_3301) | -
HDR3: Heterodisulfide reductase (Geobacter) | ferredoxin (reduced form 4:2) + 4 H+ + 4 lipoyl carrier protein LarG + Menaquinol 8 + 2 NADPH -> 4 dihydrolipoyl carrier protein LarG + ferredoxin (oxidized form 4:2) + Menaquinone 8 + 2 NADP+ | cytosol | - | Gmet_3424 and Gmet_3425 and Gmet_3426 and Gmet_3427 and Gmet_3428 and Gmet_3430 and Gmet_3431 | - Closed in the default model.
NADH10: NADH dehydrogenase (menaquinone-8 & 0 protons) | H+ + Menaquinone 8 + NADH -> Menaquinol 8 + NAD+ | cytosol | 1.6.5.3 | Gmet_0771 | -
HYD4pp: hydrogenase (menaquinole, no proton translocation) (periplasm) | Menaquinol 8 [cytosol] -> Menaquinone 8 [cytosol] + H2 [periplasm] | several | - | (Gmet_3329 and Gmet_3330 and Gmet_3331 and Gmet_3332) and (Gmet_0116 and Gmet_0117 and Gmet_0118 and Gmet_0119 and Gmet_0120 and Gmet_3156) | - Closed in the default model.
NADH17pp: NADH dehydrogenase (menaquinone-8 & 3 protons) (periplasm) | 4 H+ [cytosol] + Menaquinone 8 [cytosol] + NADH [cytosol] -> Menaquinol 8 [cytosol] + NAD+ [cytosol] + 3 H+ [periplasm] | several | 1.6.5.3 | (Gmet_3342 and Gmet_3343 and Gmet_3344 and Gmet_3345 and Gmet_3346 and Gmet_3347 and Gmet_3348 and Gmet_3349 and Gmet_3350 and Gmet_3351 and Gmet_3352 and Gmet_3353 and Gmet_3354 and Gmet_3355) or (Gmet_0152 and Gmet_0153 and Gmet_0154 and Gmet_0157 and Gmet_0159 and Gmet_0161 and Gmet_0163 and Gmet_0165 and Gmet_0167 and Gmet_0168 and Gmet_0171 and Gmet_0172) | -
NADPHQR3: NADPH Quinone Reductase (Menaquinone-8) | H+ + Menaquinone 8 + NADPH -> Menaquinol 8 + NADP+ | cytosol | 1.6.99.6 | (Gmet_3022 and Gmet_3023) or Gmet_0771 | -
RDXR: Rubredoxin oxidoreductase | NADH + 2 rubredoxin oxidized -> H+ + NAD+ + 2 rubredoxin reduced | cytosol | - | (Gmet_3171 and Gmet_1148) or (Gmet_3241 and Gmet_1148) | -
ROO: Rubredoxin oxygen reductase | 4 H+ + O2 + 4 rubredoxin reduced -> 2 H2O + 4 rubredoxin oxidized | cytosol | - | (Gmet_3171 and Gmet_3243) or (Gmet_3241 and Gmet_3243) | -